Pyrimidine metabolism in Prevotella aurantiaca JCM 15754
Subsystem of EMBL GEMs Prevotella aurantiaca JCM 15754, a genome-scale metabolic model of Prevotella aurantiaca JCM 15754. It holds 4 reactions and 4 genes.
The model file names no subsystems; reactions are grouped by the subsystem or pathway that their identifiers have in BiGG, VMH, KEGG or MetaCyc, so a group may be only a fragment of its pathway.

- DCMP + H+ + H2O <=> DUMP + Ammonium in the cytosol. DCMP deaminase (EC 3.5.4.12), encoded by HXN26_RS09650.
- Cytidine + ITP => CMP + H+ + IDP in the cytosol. ITP:cytidine 5'-phosphotransferase (EC 2.7.1.48), encoded by udk.
- H2O + UTP => H+ + Phosphate + UDP in the cytosol. Nucleoside-triphosphatase (UTP) (EC 3.6.1.5), encoded by WP_025000292.1.
- ITP + Uridine => H+ + IDP + UMP in the cytosol. Uridine kinase (ITP:Uridine) (EC 2.7.1.48), encoded by WP_025000404.1 or udk.

Genes: HXN26_RS09650, udk, WP_025000292.1, WP_025000404.1